filtered-Reactions.tbl (DriesClose/Validation-PaRMMoSaHN): 4-sulfocatechol degradation
Organism: an organism or community that the file does not name
3 reactions and 4 genes.

reaction | equation | compartment | EC | gene rule | PMID
rxn02141_c0: 3-oxoadipate:NAD+ oxidoreductase | H+ + NADH + Maleylacetate -> NAD + 3-Oxoadipate | cytosol | 1.3.1.32 | HFBJIN_04055 or HFBJIN_11770 or HFBJIN_13430 or HFBJIN_25270 | -
rxn02142_c0: 3-oxoadipate:NADP+ oxidoreductase | H+ + NADPH + Maleylacetate -> NADP + 3-Oxoadipate | cytosol | 1.3.1.32 | HFBJIN_04055 or HFBJIN_11770 or HFBJIN_13430 or HFBJIN_25270 | -
rxn16086_c0: maleylacetate reductase | H+ + NADH + 5-Methylmaleylacetate -> NAD + 2-Methyl-3-oxoadipate | cytosol | 1.3.1.32 | HFBJIN_04055 or HFBJIN_11770 or HFBJIN_13430 or HFBJIN_25270 | -